One subsystem of PPU_AU1 (Devlin-Moyer/macaw), a genome-scale metabolic model of Pseudomonas putida KT2440: 12 reactions and 16 genes.
The model file names no subsystems; reactions are grouped by the subsystem or pathway that their identifiers have in BiGG, VMH, KEGG or MetaCyc, so a group may be only a fragment of its pathway.

reaction | equation | compartment | EC | gene rule | PMID
Enolase | D-Glycerate 2-phosphate <=> H2O + Phosphoenolpyruvate | cytoplasm | 4.2.1.11 | PP_1612 | -
Pyruvate kinase | Phosphoenolpyruvate + H+ + ADP => Pyruvate + ATP | cytoplasm | 2.7.1.40 | PP_1362 or PP_4301 | -
Pyruvate dehydrogenase | Pyruvate + NAD+ + CoA => Acetyl-CoA + CO2 + NADH | cytoplasm | 1.2.1, 1.2.1.51, 1.2.4.1 | (PP_4187 or PP_5366) and PP_0338 and PP_0339 | -
Phosphoenolpyruvate synthase | Pyruvate + H2O + ATP => Phosphate + Phosphoenolpyruvate + 2 H+ + AMP | cytoplasm | 2.7.9.2 | PP_2082 | -
Phosphoglycerate mutase | D-Glycerate 2-phosphate <=> 3-Phospho-D-glycerate | cytoplasm | 5.4.2.1, 5.4.2.11, 5.4.2.12 | PP_5056 | -
Phosphoglycerate kinase | ATP + 3-Phospho-D-glycerate <=> 3-Phospho-D-glyceroyl phosphate + ADP | cytoplasm | 2.7.2.3 | PP_4963 | -
Glyceraldehyde-3-phosphate dehydrogenase | Phosphate + Glyceraldehyde 3-phosphate + NAD+ <=> 3-Phospho-D-glyceroyl phosphate + H+ + NADH | cytoplasm | 1.2.1.12, 1.2.1.59 | PP_1009 | -
Hexokinase (D-glucose:ATP) | D-Glucose + ATP => D-Glucose 6-phosphate + ADP + H+ | cytoplasm | 2.7.1.1, 2.7.1.2 | PP_1011 | -
Glucose-6-phosphate isomerase | D-Glucose 6-phosphate <=> D-Fructose 6-phosphate | cytoplasm | 5.3.1.9 | PP_1808 | -
Fructose-bisphosphate aldolase | D-Fructose 1,6-bisphosphate <=> Glyceraldehyde 3-phosphate + Dihydroxyacetone phosphate | cytoplasm | 4.1.2.13 | PP_4960 | -
Triose-phosphate isomerase | Dihydroxyacetone phosphate <=> Glyceraldehyde 3-phosphate | cytoplasm | 5.3.1.1 | PP_4715 | -
Fructose-bisphosphatase | H2O + D-Fructose 1,6-bisphosphate => Phosphate + D-Fructose 6-phosphate | cytoplasm | 3.1.3.11 | PP_5040 | -

Genes: PP_4187, PP_5366, PP_0338, PP_0339, PP_4715, PP_1612, PP_5056, PP_4963, PP_1808, PP_1011, PP_2082, PP_4960, PP_1009, PP_1362, PP_4301, PP_5040

Subsystem: Glycolysis / Gluconeogenesis